Hyphomicrobium-nitrativorans (paromita98/RECONSTRUCTION-OF-GENOME-SCALE-METABOLIC-MODEL): hydrogen production VIII
Organism: Hyphomicrobium nitrativorans
5 reactions and 2 genes.

- 2 H+ + 2 Reducedferredoxin → 2 Oxidizedferredoxin + H2 in the cytosol. hydrogen:ferredoxin oxidoreductase (EC 1.12.7.2), encoded by NC_022997_1_2106093_2107280 and NC_022997_1_3331882_3330875.
- 4 H+ [cytosol] + 2 Reducedferredoxin [cytosol] ⇌ 2 H+ [extracellular space] + 2 Oxidizedferredoxin [cytosol] + H2 [cytosol]. ferredoxin hydrogenase (chemiosmosis) (EC 1.12.7.2), encoded by NC_022997_1_2106093_2107280 and NC_022997_1_3331882_3330875.
- 2 H+ [cytosol] + H2 [cytosol] + Ubiquinone-8 [cytosol] → 2 H+ [extracellular space] + Ubiquinol-8 [cytosol]. hydrogenase (ubiquinone-8: 2 protons) (periplasm) (EC 1.12.7.2), encoded by NC_022997_1_2106093_2107280 and NC_022997_1_3331882_3330875.
- 2 H+ [cytosol] + H2 [cytosol] + Menaquinone 8 [cytosol] → 2 H+ [extracellular space] + Menaquinol 8 [cytosol]. Hydrogenase (menaquinone8: 2 protons) (periplasm) (EC 1.12.7.2), encoded by NC_022997_1_2106093_2107280 and NC_022997_1_3331882_3330875.
- 2 H+ [cytosol] + H2 [cytosol] + 2-Demethylmenaquinone 8 [cytosol] → 2 H+ [extracellular space] + 2-Demethylmenaquinol 8 [cytosol]. Hydrogenase (Demethylmenaquinone-8: 2 protons) (periplasm) (EC 1.12.7.2), encoded by NC_022997_1_2106093_2107280 and NC_022997_1_3331882_3330875.

Genes: NC_022997_1_2106093_2107280, NC_022997_1_3331882_3330875